Reactions with no subsystem in Pseudomonas aeruginosa 2192
Subsystem of AGORA2 Pseudomonas aeruginosa 2192, a genome-scale metabolic model of Pseudomonas aeruginosa 2192, version 2.01. It holds 6 reactions and 5 genes.

- trans-Cinnamate + H+ + NADPH + O2 -> trans-4-coumarate + H2O + NADP+ in the cytoplasm. trans-cinnamate,NADPH:oxygen oxidoreductase (4-hydroxylating), encoded by WP_003104713.1.
- Ephedrine + NAD+ <-> 2 H+ + NADH + (R)-2-Methylimino-1-phenylpropan-1-ol in the cytoplasm. (-)-Ephedrine:NAD+ 2-oxidoreductase, encoded by PA2G_RS01225.
- timnodonic acid C20:5, n-3 <-> (5Z,7E,9E,14Z,17Z)-Eicosapentaenoate in the cytoplasm. (5Z,8Z,11Z,14Z,17Z)-eicosapentaenoate delta8,11-delta7,9-isomerase, encoded by WP_003093628.1 or WP_003117652.1.
- Cinnamoyl-CoA + NADPH + O2 -> 4-coumaroyl-CoA(4-) + H2O + NADP+ in the cytoplasm. trans-cinnamate,NADPH:oxygen oxidoreductase (4-hydroxylating), encoded by WP_003104713.1.
- trans-Zeatin + UDP-alpha-D-xylose(2-) <-> H+ + O-beta-D-Xyloxylzeatin + UDP in the cytoplasm. UDP-D-xylose:zeatin O-beta-D-xylosyltransferase, encoded by WP_003091193.1.
- 0.0079397 10-Formyltetrahydrofolate + 0.0079397 2-Demethylmenaquinone 8 + 0.0079397 5-Methyltetrahydrofolate + 0.0079397 acyl carrier protein + 0.0018061 Peptidoglycan polymer (n subunits) + 0.0079397 Adenosylcobalamin + 0.26756 L-alanine + 0.0079397 S-Adenosyl-L-methionine + 0.1934 L-arginine + 0.14833 L-asparagine + 0.14833 L-aspartate + 41.2914 ATP + 0.0079397 calcium(2+) + 0.0079397 Chloride + 0.0085871 cardiolipin (tetraoctadecanoyl, n-C18:0) + 0.0085871 cardiolipin (14-methyl-hexadecanoyl, anteiso-C17) + 0.0085871 cardiolipin (15-methyl-hexadecanoyl, iso-C17) + 0.0079397 CoA + 0.0079397 Co2+ + 0.025039 core oligosaccharide lipid A + 0.026124 CTP + 0.0079397 Cu2+ + 0.056954 L-cysteine + 0.0089742 dATP + 0.017895 dCTP + 0.017895 dGTP + DNA replication + 0.02504 dTDP-L-rhamnose + 0.0089742 dTTP + 0.0079397 FAD + 0.0079397 Fe2+ + 0.0079397 Fe3+ + 0.261 L-glutamine + 0.261 L-glutamate + 0.40933 Glycine + 0.0079397 Reduced glutathione + 0.042403 GTP + 41.257 H+ + 0.081948 L-histidine + 0.27043 L-isoleucine + 0.0079397 potassium + 0.02504 KDO(2)-lipid IV(A) with laurate + 0.34746 L-leucine + 0.3237 L-lysine + 0.1135 L-methionine + 0.0079397 magnesium + 0.0079397 Mn2+ + 0.0079397 Menaquinone 8 + 0.0079397 NAD+ + 0.0079397 NADP+ + 0.0085871 phosphatidylethanolamine (dioctadecanoyl, n-C18:0) + 0.0085871 Phosphatidylethanolamine (14-methyl-hexadecanoyl, anteiso-C17) + 0.0085871 Phosphatidylethanolamine (15-methyl-hexadecanoyl, iso-C17) + 0.0085871 Phosphatidylglycerol (dioctadecanoyl, n-C18:0) + 0.0085871 Phosphatidylglycerol (14-methyl-hexadecanoyl, anteiso-C17) + 0.0085871 Phosphatidylglycerol (15-methyl-hexadecanoyl, iso-C17) + 0.17619 L-phenylalanine + 0.0079397 Protoheme + 0.16103 L-proline + Protein biosynthesis + 0.0079397 Putrescine + 0.0079397 Pyridoxal 5-phosphate + 0.0079397 Ubiquinone-8 + 0.0079397 Riboflavin + RNA transcription + 0.21675 L-serine + 0.0079397 Siroheme + 0.0079397 sulfate + 0.0079397 Spermidine + 0.0079397 5,6,7,8-Tetrahydrofolate + 0.0079397 Thiamine diphosphate + 0.18684 L-threonine + 0.054496 L-tryptophan + 0.11104 L-tyrosine + 0.0018061 Undecaprenyl diphosphate + 0.028225 UTP + 0.30772 L-valine + 0.0079397 Zinc -> 0.0072242 Peptidoglycan polymer (n-1 subunits) + 41.257 ADP + 0.0079397 apoprotein + Produced biomass + 0.0079397 Cobinamide + 0.0079397 5,6-Dimethylbenzimidazole + 45.354 H2O + 41.2491 phosphate + 0.18488 Diphosphate in the cytoplasm. bio1, no gene assigned.